Glycine, serine and threonine metabolism in Lactobacillus iners
Subsystem of Lactobacillus iners LEAF 2053A-b (Tjmoutinho/Lactobacillus), a genome-scale metabolic model of Lactobacillus iners. It holds 7 reactions and 4 genes.
The model file names no subsystems; reactions are grouped by the subsystem or pathway that their identifiers have in BiGG, VMH, KEGG or MetaCyc, so a group may be only a fragment of its pathway.

1. L-serine ammonia-lyase (rxn00165_c), EC 4.2.1.13, 4.3.1.17, 4.3.1.19
   L-Serine => NH3 + Pyruvate  (cytosol)
   Genes: 879301_._3_._peg_._981 and 879301_._3_._peg_._982

2. ATP:(R)-glycerate 3-phosphotransferase (rxn01102_c), EC 2.7.1.31
   ATP + Glycerate <=> ADP + H+ + 3-Phosphoglycerate  (cytosol)
   Genes: 879301_._3_._peg_._279

3. rxn12191 (rxn12191_c), EC 1.1.1.-, 1.1.1.1
   NADP + Choline <=> NADPH + H+ + Betaine aldehyde  (cytosol)
   Genes: 879301_._3_._peg_._773

4. choline dehydrogenase (rxn10770_c), EC 1.1.1.1
   NAD + Choline <=> NADH + H+ + Betaine aldehyde  (cytosol)
   Genes: 879301_._3_._peg_._773

5. 5,10-Methylenetetrahydrofolate:glycine hydroxymethyltransferase (rxn00692_c), EC 2.1.2.1
   L-Serine + Tetrahydrofolate => H2O + Glycine + 5-10-Methylenetetrahydrofolate  (cytosol)

6. Trimethylaminoacetate:L-homosysteine S-methyltransferase (rxn02028_c), EC 2.1.1.5
   Homocysteine + BET => L-Methionine + Dimethylglycine  (cytosol)

7. S-Adenosyl-L-methionine:glycine N-methyltransferase (rxn00270_c), EC 2.1.1.156, 2.1.1.162, 2.1.1.20
   S-Adenosyl-homocysteine + H+ + Sarcosine => S-Adenosyl-L-methionine + Glycine  (cytosol)